Cardiolipin Biosynthesis CL(i-12:0/i-15:0/i-19:0/i-15:0) (SMP0052274, PW053182)

Organism: Homo sapiens
Category: Disease

Description
Cardiolipin (CL) is an important component of the inner mitochondrial membrane where it constitutes about 20% of the total lipid composition. It is essential for the optimal function of numerous enzymes that are involved in mitochondrial energy metabolism. (Wikipedia) Cardiolipin biosynthesis occurs mainly in the mitochondria, but there also exists an alternative synthesis route for CDP-diacylglycerol that takes place in the endoplasmic reticulum. This second route may supplement this pathway. All membrane-localized enzymes are coloured dark green in the image. First, dihydroxyacetone phosphate (or glycerone phosphate) from glycolysis is used by the cytosolic enzyme glycerol-3-phosphate dehydrogenase [NAD(+)] to synthesize sn-glycerol 3-phosphate. Second, the mitochondrial outer membrane enzyme glycerol-3-phosphate acyltransferase esterifies an acyl-group to the sn-1 position of sn-glycerol 3-phosphate to form 1-acyl-sn-glycerol 3-phosphate (lysophosphatidic acid or LPA). Third, the enzyme 1-acyl-sn-glycerol-3-phosphate acyltransferase converts LPA into phosphatidic acid (PA or 1,2-diacyl-sn-glycerol 3-phosphate) by esterifying an acyl-group to the sn-2 position of the glycerol backbone. PA is then transferred to the inner mitochondrial membrane to continue cardiolipin synthesis. Fourth, magnesium-dependent phosphatidate cytidylyltransferase catalyzes the conversion of PA into CDP-diacylglycerol. Fifth, CDP-diacylglycerol--glycerol-3-phosphate 3-phosphatidyltransferase synthesizes phosphatidylglycerophosphate (PGP). Sixth, phosphatidylglycerophosphatase and protein-tyrosine phosphatase dephosphorylates PGP to form phosphatidylglycerol (PG). Last, cardiolipin synthase catalyzes the synthesis of cardiolipin by transferring a phosphatidyl group from a second CDP-diacylglycerol to PG. It requires a divalent metal cation cofactor. Newly synthesized cardiolipins undergo remodeling, a process carried out by the enzyme tafazzin. A mutated tafazzin gene disrupts this post-synthetic remodeling and causes Barth syndrome (BTHS), an X-linked human disease (PMID: 16973164). BTHS patients seem to lack acyl specificity and consequently, many potential cardiolipin species can exist (PMID: 16226238).

Reactions
1. NADH + Dihydroxyacetone phosphate + Hydrogen Ion => NAD + Glycerol 3-phosphate; catalyst: Glycerol-3-phosphate dehydrogenase [NAD(+)], cytoplasmic (GPD1)
2. Isododecanoyl-CoA + Glycerol 3-phosphate => Coenzyme A + LPA(i-12:0/0:0); catalyst: Glycerol-3-phosphate acyltransferase 1, mitochondrial (GPAM)
3. LPA(i-12:0/0:0) + Isopentadecanoyl-CoA => Coenzyme A + PA(i-12:0/i-15:0); catalyst: 1-acyl-sn-glycerol-3-phosphate acyltransferase epsilon (AGPAT5)
4. Cytidine triphosphate + PA(i-12:0/i-15:0) => Pyrophosphate + CDP-DG(i-12:0/i-15:0); catalyst: Phosphatidate cytidylyltransferase 2 (CDS2); EC 2.7.7.41
5. Glycerol 3-phosphate + CDP-DG(i-12:0/i-15:0) => PGP(i-12:0/i-15:0) + Cytidine monophosphate; catalyst: CDP-diacylglycerol--glycerol-3-phosphate 3-phosphatidyltransferase, mitochondrial (PGS1); EC 2.7.8.5
6. PGP(i-12:0/i-15:0) + Water => PG(i-12:0/i-15:0) + Phosphate; catalyst: Phosphatidylglycerophosphatase and protein-tyrosine phosphatase 1 (PTPMT1)
7. CDP-DG(i-19:0/i-15:0) + PG(i-12:0/i-15:0) => Cytidine monophosphate + CL(i-12:0/i-15:0/i-19:0/i-15:0); catalyst: Cardiolipin synthase (CRLS1)

Linked pathways
Glycolysis via Dihydroxyacetone phosphate

Proteins
Phosphatidate cytidylyltransferase 2 (CDS2, O95674); Cardiolipin synthase (CRLS1, Q9UJA2); CDP-diacylglycerol--glycerol-3-phosphate 3-phosphatidyltransferase, mitochondrial (PGS1, Q32NB8); Glycerol-3-phosphate acyltransferase 1, mitochondrial (GPAM, Q9HCL2); Glycerol-3-phosphate dehydrogenase [NAD(+)], cytoplasmic (GPD1, P21695); Phosphatidylglycerophosphatase and protein-tyrosine phosphatase 1 (PTPMT1, Q8WUK0); 1-acyl-sn-glycerol-3-phosphate acyltransferase epsilon (AGPAT5, Q9NUQ2)

Metabolites
CDP-DG(i-12:0/i-15:0); CDP-DG(i-19:0/i-15:0); CL(i-12:0/i-15:0/i-19:0/i-15:0); Coenzyme A; Cytidine monophosphate; Cytidine triphosphate; Dihydroxyacetone phosphate; Glycerol 3-phosphate; Hydrogen Ion; Isododecanoyl-CoA; Isopentadecanoyl-CoA; LPA(i-12:0/0:0); NAD; NADH; PA(i-12:0/i-15:0); PG(i-12:0/i-15:0); PGP(i-12:0/i-15:0); Phosphate; Pyrophosphate; Water

References
PMID 16678169, PMID 21173190, PMID 22409430, PMID 18238778, PMID 16460752, PMID 24549054, PMID 7772607, PMID 14702039, PMID 17974005